Cardiolipin Biosynthesis CL(8:0/11:0/11:0/16:0) (SMP0304527)

Organism: Mus musculus
Category: Metabolite Pathway / Metabolic

Summary
Cardiolipin (CL) is an important component of the inner mitochondrial membrane where it constitutes about 20% of the total lipid composition. It is essential for the optimal function of numerous enzymes that are involved in mitochondrial energy metabolism (Wikipedia). Cardiolipin biosynthesis occurs mainly in the mitochondria, but there also exists an alternative synthesis route for CDP-diacylglycerol that takes place in the endoplasmic reticulum. This second route may supplement this pathway. All membrane-localized enzymes are coloured dark green in the image. First, dihydroxyacetone phosphate (or glycerone phosphate) from glycolysis is used by the cytosolic enzyme glycerol-3-phosphate dehydrogenase [NAD(+)] to synthesize sn-glycerol 3-phosphate. Second, the mitochondrial outer membrane enzyme glycerol-3-phosphate acyltransferase esterifies an acyl-group to the sn-1 position of sn-glycerol 3-phosphate to form 1-acyl-sn-glycerol 3-phosphate (lysophosphatidic acid or LPA). Third, the enzyme 1-acyl-sn-glycerol-3-phosphate acyltransferase converts LPA into phosphatidic acid (PA or 1,2-diacyl-sn-glycerol 3-phosphate) by esterifying an acyl-group to the sn-2 position of the glycerol backbone. PA is then transferred to the inner mitochondrial membrane to continue cardiolipin synthesis. Fourth, magnesium-dependent phosphatidate cytidylyltransferase catalyzes the conversion of PA into CDP-diacylglycerol. Fifth, CDP-diacylglycerol--glycerol-3-phosphate 3-phosphatidyltransferase synthesizes phosphatidylglycerophosphate (PGP). Sixth, phosphatidylglycerophosphatase and protein-tyrosine phosphatase dephosphorylates PGP to form phosphatidylglycerol (PG). Last, cardiolipin synthase catalyzes the synthesis of cardiolipin by transferring a phosphatidyl group from a second CDP-diacylglycerol to PG. It requires a divalent metal cation cofactor.

Reactions among these elements
1. Dihydroxyacetone phosphate + NADH => Glycerol 3-phosphate + NAD; enzyme: Glycerol-3-phosphate dehydrogenase [NAD(+)], cytoplasmic (Gpd1)
2. Octanoyl-CoA + Glycerol 3-phosphate => Coenzyme A + LysoPA(8:0/0:0); enzyme: Glycerol-3-phosphate acyltransferase (Gpam)

Proteins
Glycerol-3-phosphate dehydrogenase [NAD(+)], cytoplasmic (Gpd1, P13707); Glycerol-3-phosphate dehydrogenase [NAD(+)], cytoplasmic (Gpd1, Q5DTS5); 1-Acyl-sn-glycerol-3-phosphate acyltransferase epsilon (Agpat5, Q9D1E8); 1-acyl-sn-glycerol-3-phosphate acyltransferase epsilon (Agpat5, Q8CGN6); Phosphatidate cytidylyltransferase 2 (Cds2, Q99L43); Phosphatidate cytidylyltransferase 2 (Cds2, Q6NSU1); CDP-diacylglycerol--glycerol-3-phosphate 3-phosphatidyltransferase, mitochondrial (Pgs1, Q8BHF7); CDP-diacylglycerol--glycerol-3-phosphate 3-phosphatidyltransferase, mitochondrial (Pgs1, Q8R4R7); Phosphatidylglycerophosphatase and protein-tyrosine phosphatase 1 (Ptpmt1, Q66GT5); Phosphatidylglycerophosphatase and protein-tyrosine phosphatase 1 (Ptpmt1, Q9D622); Glycerol-3-phosphate acyltransferase; Cardiolipin synthase

Genes in the diagram
Gpam, Crls1

Metabolites
Coenzyme A; Cytidine monophosphate; Cytidine triphosphate; Dihydroxyacetone phosphate; Glycerol 3-phosphate; Hydrogen Ion; LysoPA(8:0/0:0); NAD; NADH; Octanoyl-CoA; PG(16:0/16:0); Phosphate; Pyrophosphate; Undecanoyl-CoA; Water

References
PMID 3027100, PMID 3755721, PMID 3015943, PMID 1721057, PMID 16682971, PMID 16141072